Pathway: Pentose and glucuronate interconversions - Streptococcus mutans UA159-FR
KEGG pathway smua00040
Organism: Streptococcus mutans UA159-FR (Prokaryotes > Bacteria > Bacilli > Streptococcus)
The steps and any description are KEGG's general ones. This genome's genes are matched to them by orthology.
Class: Metabolism > Carbohydrate metabolism

Reactions
* D-Glucose 1-phosphate => UDP-glucose. UTP + D-Glucose 1-phosphate <=> Diphosphate + UDP-glucose (R00289, EC 2.7.7.9). Catalysed by UTP--glucose-1-phosphate uridylyltransferase: ugp2 (SMUFR_0271).
* 3-Dehydro-L-gulonate 6-phosphate => L-Xylulose 5-phosphate. 3-Dehydro-L-gulonate 6-phosphate + H+ <=> L-Xylulose 5-phosphate + CO2 (R07125, EC 4.1.1.85). Catalysed by 3-dehydro-L-gulonate-6-phosphate decarboxylase: sgbH (SMUFR_0230).
* D-Ribulose 5-phosphate <=> D-Xylulose 5-phosphate (R01529, EC 5.1.3.1). Catalysed by ribulose-phosphate 3-epimerase: rpe (SMUFR_0298).
* L-Ribulose 5-phosphate <=> L-Xylulose 5-phosphate (R03244, EC 5.1.3.22). Catalysed by L-ribulose-5-phosphate 3-epimerase: sgbU (SMUFR_0231).
* L-Ribulose 5-phosphate <=> D-Xylulose 5-phosphate (R05850, EC 5.1.3.4). Catalysed by L-ribulose-5-phosphate 4-epimerase: araD (SMUFR_0232).
